KBase model GCF_000953215.1: Streptomycin biosynthesis
Organism: [Clostridium] cellulosi
6 reactions and 7 genes.
The model file names no subsystems; reactions are grouped by the subsystem or pathway that their identifiers have in BiGG, VMH, KEGG or MetaCyc, so a group may be only a fragment of its pathway.

reaction | equation | compartment | EC | gene rule | PMID
rxn00879_c0: myo-Inositol:NAD+ 2-oxidoreductase | NAD + L-Inositol ⇌ NADH + H+ + 2-Inosose | cytosol | 1.1.1.18 | CCDG5_RS03490 | -
rxn01675_c0: dTTP:alpha-D-glucose-1-phosphate thymidylyltransferase | Glucose-1-phosphate + TTP ⇌ PPi + dTDPglucose | cytosol | 2.7.7.24 | CCDG5_RS02705 | -
rxn01997_c0: dTDPglucose 4,6-hydro-lyase | dTDPglucose → H2O + dTDP-4-oxo-6-deoxy-D-glucose | cytosol | 4.2.1.46 | CCDG5_RS09005 and CCDG5_RS02725 | -
rxn02000_c0: dTDP-4-dehydro-6-deoxy-D-glucose 3,5-epimerase | dTDP-4-oxo-6-deoxy-D-glucose ⇌ dTDP-4-oxo-L-rhamnose | cytosol | 5.1.3.13 | CCDG5_RS02720 | -
rxn02003_c0: dTDP-6-deoxy-L-mannose:NADP+ 4-oxidoreductase | NADP + dTDP-rhamnose ⇌ NADPH + H+ + dTDP-4-oxo-L-rhamnose | cytosol | 1.1.1.133 | CCDG5_RS02715 | -
rxn00216_c0: ATP:D-glucose 6-phosphotransferase | ATP + D-Glucose ⇌ ADP + H+ + D-glucose-6-phosphate | cytosol | 2.7.1.1, 2.7.1.2 | CCDG5_RS04745 | -